BPE_RA11 (Devlin-Moyer/macaw): L-valine degradation I
Organism: an organism or community that the file does not name
5 reactions and 8 genes.

1. L-valine:2-oxoglutarate aminotransferase;valine transaminase;branched chain amino acid transaminase (BRANCHED-CHAINAMINOTRANSFERVAL-RXN), EC 2.6.1.42
   2-oxoglutarate + L-valine ⇌ 3-methyl-2-oxobutanoate + L-glutamate  (system)
   Genes: BP0103 or BP0769 or BP3398 or BP3571

2. 2-oxoisovalerate dehydrogenase;3-methyl-2-oxobutanoate dehydrogenase (1.2.1.25-RXN), EC 1.2.1.25
   3-methyl-2-oxobutanoate + CoA + NAD+ → CO2 + isobutanoyl-CoA + NADH  (system)
   Genes: BP1729

3. enoyl-CoA hydratase;3-hydroxy-isobutyryl-CoA hydro-lyase (METHYLACYLYLCOA-HYDROXY-RXN), EC 4.2.1.17
   (S)-3-hydroxy-isobutanoyl-CoA ⇌ methylacrylyl-CoA + H2O  (system)
   Genes: BP1446

4. 3-hydroxyisobutyrate dehydrogenase (3-HYDROXYISOBUTYRATE-DEHYDROGENASE-RXN), EC 1.1.1.31
   (S)-3-hydroxy-isobutanoate + NAD+ → (S)-methylmalonate-semialdehyde + NADH + H+  (system)
   Genes: BP1447

5. methylmalonate-semialdehyde dehydrogenase (RXN-11213), EC 1.2.1.27
   (S)-methylmalonate-semialdehyde + CoA + NAD+ + H2O → hydrogencarbonate + NADH + propanoyl-CoA + H+  (system)
   Genes: BP2417